Carbon fixation pathways in prokaryotes in Pseudomonas stutzeri (strain DSM 4166 / CMT.9.A)
Subsystem of Path2Models BMID000000142456, a genome-scale metabolic model of Pseudomonas stutzeri (strain DSM 4166 / CMT.9.A). It holds 29 reactions and 62 genes.
The model assigns no subsystems; reactions are grouped by the KEGG pathway of their KEGG reaction, so a group may be only a fragment of its pathway. Arrows are two-way because the pipeline did not curate directions.

1. Succinate:CoA ligase (ADP-forming), EC 6.2.1.4, 6.2.1.5
   ADP + phosphate + succinyl-CoA(5-) <=> CoA + succinate(2-) + ATP  (intracellular)
   Genes: PSTAA_1904 or PSTAA_1905
   KEGG R00405

2. Succinate:(acceptor) oxidoreductase, EC 1.3.5.1, 1.3.99.1
   H(+) + succinate(2-) + FAD <=> H(+) + FADH2 + fumarate(2-)  (intracellular)
   Genes: PSTAA_1897 or PSTAA_1898 or PSTAA_1899 or PSTAA_1900
   KEGG R00408

3. (S)-malate hydro-lyase (fumarate-forming), EC 4.2.1.2
   H2O + fumarate(2-) <=> (S)-malate  (intracellular)
   Genes: PSTAA_1108 or PSTAA_1711
   KEGG R01082

4. succinyl-CoA:malate CoA-transferase, EC 2.8.3.-
   succinyl-CoA(5-) + (S)-malate <=> (S)-malyl-CoA + succinate(2-)  (intracellular)
   Genes: PSTAA_1904 or PSTAA_1905
   KEGG R00406

5. isocitrate hydro-lyase (cis-aconitate-forming), EC 4.2.1.3
   H2O + cis-aconitate(3-) <=> isocitrate(3-)  (intracellular)
   Genes: PSTAA_1874 or PSTAA_2067 or PSTAA_2077
   KEGG R01900

6. Isocitrate:NADP+ oxidoreductase (decarboxylating), EC 1.1.1.42
   CO(2) + 2-oxoglutarate + NADPH <=> NADP(+) + isocitrate(3-)  (intracellular)
   Genes: PSTAA_2329 or PSTAA_2330
   KEGG R00267

7. 3-hydroxypropionate:NADP+ oxidoreductase, EC 1.1.1.-, 1.1.1.298
   H(+) + 3-oxopropanoate + NADPH <=> NADP(+) + 3-hydroxypropanoate  (intracellular)
   Genes: PSTAA_3696
   KEGG R09289

8. 3-oxopropanoate:NADP+ oxidoreductase (CoA-malonylating), EC 1.2.1.-, 1.2.1.18, 1.2.1.75
   H(+) + malonyl-CoA(5-) + NADPH <=> CoA + 3-oxopropanoate + NADP(+)  (intracellular)
   Genes: PSTAA_0548 or PSTAA_1949
   KEGG R00740

9. 5,10-methylenetetrahydrofolate:NADP+ oxidoreductase, EC 1.5.1.5
   (6R)-5,10-methylenetetrahydrofolate + NADP(+) <=> (6R)-5,10-methenyltetrahydrofolate + NADPH  (intracellular)
   Genes: PSTAA_2085
   KEGG R01220

10. 5,10-Methenyltetrahydrofolate 5-hydrolase (decyclizing), EC 3.5.4.9, 6.3.4.3
   H2O + (6R)-5,10-methenyltetrahydrofolate <=> H(+) + 10-formyltetrahydrofolate(2-)  (intracellular)
   Genes: PSTAA_2085
   KEGG R01655

11. Formate:tetrahydrofolate ligase (ADP-forming), EC 3.5.4.9, 6.3.4.3
   ATP + formate + (6S)-5,6,7,8-tetrahydrofolate <=> 10-formyltetrahydrofolate(2-) + ADP + phosphate  (intracellular)
   Genes: PSTAA_1149 or PSTAA_2969 or PSTAA_3442
   KEGG R00943

12. formate:NADP+ oxidoreductase, EC 1.2.1.2, 1.2.1.43
   formate + NADP(+) <=> CO(2) + NADPH  (intracellular)
   Genes: PSTAA_0227 or PSTAA_0228 or PSTAA_0229 or PSTAA_0230 or PSTAA_2189
   KEGG R00134

13. phosphate:oxaloacetate carboxy-lyase (adding phosphate;phosphoenolpyruvate-forming), EC 4.1.1.31
   H(+) + oxaloacetate + phosphate <=> CO(2) + H2O + phosphoenolpyruvate  (intracellular)
   Genes: PSTAA_2867 or PSTAA_0346
   KEGG R00345

14. pyruvate:ferredoxin 2-oxidoreductase (CoA-acetylating), EC 1.2.7.-, 1.2.7.1
   H(+) + CO(2) + reduced ferredoxin + acetyl-CoA(4-) <=> CoA + oxidized ferredoxin + pyruvate  (intracellular)
   Genes: PSTAA_1903 or PSTAA_3014 or PSTAA_3016 or PSTAA_3946 or PSTAA_3947
   KEGG R01196

15. 2-oxoglutarate:ferredoxin oxidoreductase (decarboxylating), EC 1.2.7.3
   2 H(+) + CO(2) + 2 reduced ferredoxin + succinyl-CoA(5-) <=> CoA + 2 oxidized ferredoxin + 2-oxoglutarate  (intracellular)
   Genes: PSTAA_1901 or PSTAA_1902 or PSTAA_1903
   KEGG R01197

16. Pyruvate:carbon-dioxide ligase (ADP-forming), EC 6.4.1.1
   pyruvate + ATP + bicarbonate <=> H(+) + oxaloacetate + ADP + phosphate  (intracellular)
   Genes: PSTAA_0248 or PSTAA_0249 or PSTAA_1409 or PSTAA_1410 or PSTAA_1411
   KEGG R00344

17. acetyl-CoA:oxaloacetate C-acetyltransferase [(pro-S)-carboxymethyl-forming, ADP-phosphorylating], EC 2.3.3.8, 4.1.3.6
   CoA + citrate + ATP <=> acetyl-CoA(4-) + oxaloacetate + ADP + phosphate  (intracellular)
   Genes: PSTAA_1896 or PSTAA_1728
   KEGG R00352

18. Acetate:CoA ligase (AMP-forming), EC 6.2.1.1
   diphosphate(3-) + AMP + acetyl-CoA(4-) <=> CoA + acetate + ATP  (intracellular)
   Genes: PSTAA_1737
   KEGG R00235

19. ATP:acetate phosphotransferase, EC 2.7.2.1, 2.7.2.15
   acetyl phosphate(2-) + ADP <=> acetate + ATP  (intracellular)
   Genes: PSTAA_1088
   KEGG R00315

20. Acetyl-CoA:acetyl-CoA C-acetyltransferase, EC 2.3.1.16, 2.3.1.9
   CoA + acetoacetyl-CoA(4-) <=> 2 acetyl-CoA(4-)  (intracellular)
   Genes: PSTAA_1940 or PSTAA_2610 or PSTAA_3377
   KEGG R00238

21. acetyl-CoA:phosphate acetyltransferase, EC 2.3.1.8
   CoA + acetyl phosphate(2-) <=> acetyl-CoA(4-) + phosphate  (intracellular)
   Genes: PSTAA_1087
   KEGG R00230

22. Acetyl-CoA:carbon-dioxide ligase (ADP-forming), EC 6.4.1.2
   H(+) + malonyl-CoA(5-) + ADP + phosphate <=> acetyl-CoA(4-) + ATP + bicarbonate  (intracellular)
   Genes: PSTAA_1576 or PSTAA_1798 or PSTAA_3436 or PSTAA_3437
   KEGG R00742

23. ATP:pyruvate,water phosphotransferase, EC 2.7.9.2
   H2O + pyruvate + ATP <=> 2 H(+) + AMP + phosphoenolpyruvate + phosphate  (intracellular)
   Genes: PSTAA_2070 or PSTAA_1111 or PSTAA_3283
   KEGG R00199

24. citrate hydro-lyase (cis-aconitate-forming), EC 4.2.1.3, 4.2.1.4
   H2O + cis-aconitate(3-) <=> citrate  (intracellular)
   Genes: PSTAA_1874 or PSTAA_2067 or PSTAA_2077
   KEGG R01325

25. (S)-3-Hydroxybutanoyl-CoA:NAD+ oxidoreductase, EC 1.1.1.157, 1.1.1.211, 1.1.1.35
   H(+) + NADH(2-) + acetoacetyl-CoA(4-) <=> (S)-3-hydroxybutanoyl-CoA(4-) + NAD(+)  (intracellular)
   Genes: PSTAA_0117 or PSTAA_1740 or PSTAA_0529
   KEGG R01975

26. (S)-3-Hydroxybutanoyl-CoA hydro-lyase, EC 4.2.1.-, 4.2.1.116, 4.2.1.17, 4.2.1.55
   H2O + crotonoyl-CoA(4-) <=> (S)-3-hydroxybutanoyl-CoA(4-)  (intracellular)
   Genes: PSTAA_1676 or PSTAA_1740 or PSTAA_1948 or PSTAA_2276
   KEGG R03026

27. 5-methyltetrahydrofolate:NAD+ oxidoreductase, EC 1.5.1.20
   H(+) + NADH(2-) + (6R)-5,10-methylenetetrahydrofolate <=> 5-methyltetrahydrofolate(2-) + NAD(+)  (intracellular)
   Genes: PSTAA_4086
   KEGG R07168

28. 3-Hydroxypropionyl-CoA hydro-lyase, EC 4.2.1.116, 4.2.1.17
   H2O + acryloyl-CoA(4-) <=> 3-hydroxypropanoyl-CoA(4-)  (intracellular)
   Genes: PSTAA_1676 or PSTAA_1740 or PSTAA_1948 or PSTAA_2276
   KEGG R03045

29. (3S)-citramalyl-CoA hydro-lyase (mesaconyl-C4-CoA-forming)
   (3S)-citramalyl-CoA(5-) <=> mesaconyl-C4-CoA + H2O  (intracellular)
   Genes: PSTAA_1723
   KEGG R09282

Genes: PSTAA_1737, PSTAA_1904, PSTAA_1905, PSTAA_1108, PSTAA_1711, PSTAA_1874, PSTAA_2067, PSTAA_2077, PSTAA_0248, PSTAA_0249, PSTAA_1409, PSTAA_1410, PSTAA_1411, PSTAA_0117, PSTAA_1740, PSTAA_0529, PSTAA_1676, PSTAA_1948, PSTAA_2276, PSTAA_1940, PSTAA_2610, PSTAA_3377, PSTAA_3696, PSTAA_1087, PSTAA_1088, PSTAA_2329, PSTAA_2330, PSTAA_2867, PSTAA_0346, PSTAA_2070, PSTAA_1111, PSTAA_3283, PSTAA_1576, PSTAA_1798, PSTAA_3436, PSTAA_3437, PSTAA_0548, PSTAA_1949, PSTAA_1897, PSTAA_1898, PSTAA_1899, PSTAA_1900, PSTAA_4086, PSTAA_2085, PSTAA_1149, PSTAA_2969, PSTAA_3442, PSTAA_1903, PSTAA_3014, PSTAA_3016, PSTAA_3946, PSTAA_3947, PSTAA_1896, PSTAA_1728, PSTAA_1901, PSTAA_1902, PSTAA_0227, PSTAA_0228, PSTAA_0229, PSTAA_0230, PSTAA_2189, PSTAA_1723